One subsystem of modelSCE_hLF (edkerk/pcSecYeastSpecies), a genome-scale metabolic model of Saccharomyces cerevisiae S288C: 9745 reactions and 290 genes (part 4 of 43).
The model file names no subsystems; reactions are grouped by the subsystem or pathway that their identifiers have in BiGG, VMH, KEGG or MetaCyc, so a group may be only a fragment of its pathway.

- mannosylinositol phosphorylceramide B' (C26) [Golgi] + 1-phosphatidyl-1D-myo-inositol (1-16:1, 2-16:1) [Golgi membrane] => inositol phosphomannosylinositol phosphoceramide B' (C26) [Golgi] + diglyceride (1-16:1, 2-16:1) [Golgi membrane]. inositolphosphotransferase (PI (1-16:1, 2-16:1) MIPC-B' (C26)), encoded by IPT1 [YDR072C].
- mannosylinositol phosphorylceramide B (C24) [Golgi] + 1-phosphatidyl-1D-myo-inositol (1-16:1, 2-16:1) [Golgi membrane] => inositol phosphomannosylinositol phosphoceramide B (C24) [Golgi] + diglyceride (1-16:1, 2-16:1) [Golgi membrane]. inositolphosphotransferase (PI (1-16:1, 2-16:1) MIPC-B (C24)), encoded by IPT1 [YDR072C].
- mannosylinositol phosphorylceramide B (C26) [Golgi] + 1-phosphatidyl-1D-myo-inositol (1-16:1, 2-16:1) [Golgi membrane] => inositol phosphomannosylinositol phosphoceramide B (C26) [Golgi] + diglyceride (1-16:1, 2-16:1) [Golgi membrane]. inositolphosphotransferase (PI (1-16:1, 2-16:1) MIPC-B (C26)), encoded by IPT1 [YDR072C].
- mannosylinositol phosphorylceramide C (C24) [Golgi] + 1-phosphatidyl-1D-myo-inositol (1-16:1, 2-16:1) [Golgi membrane] => inositol phosphomannosylinositol phosphoceramide C (C24) [Golgi] + diglyceride (1-16:1, 2-16:1) [Golgi membrane]. inositolphosphotransferase (PI (1-16:1, 2-16:1) MIPC-C (C24)), encoded by IPT1 [YDR072C].
- mannosylinositol phosphorylceramide C (C26) [Golgi] + 1-phosphatidyl-1D-myo-inositol (1-16:1, 2-16:1) [Golgi membrane] => inositol phosphomannosylinositol phosphoceramide C (C26) [Golgi] + diglyceride (1-16:1, 2-16:1) [Golgi membrane]. inositolphosphotransferase (PI (1-16:1, 2-16:1) MIPC-C (C26)), encoded by IPT1 [YDR072C].
- mannosylinositol phosphorylceramide D (C24) [Golgi] + 1-phosphatidyl-1D-myo-inositol (1-16:1, 2-16:1) [Golgi membrane] => inositol phosphomannosylinositol phosphoceramide D (C24) [Golgi] + diglyceride (1-16:1, 2-16:1) [Golgi membrane]. inositolphosphotransferase (PI (1-16:1, 2-16:1) MIPC-D (C24)), encoded by IPT1 [YDR072C].
- mannosylinositol phosphorylceramide D (C26) [Golgi] + 1-phosphatidyl-1D-myo-inositol (1-16:1, 2-16:1) [Golgi membrane] => inositol phosphomannosylinositol phosphoceramide D (C26) [Golgi] + diglyceride (1-16:1, 2-16:1) [Golgi membrane]. inositolphosphotransferase (PI (1-16:1, 2-16:1) MIPC-D (C26)), encoded by IPT1 [YDR072C].
- ceramide-1 (C24) [Golgi] + 1-phosphatidyl-1D-myo-inositol (1-16:1, 2-16:1) [Golgi membrane] => inositol-P-ceramide A (C24) [Golgi] + diglyceride (1-16:1, 2-16:1) [Golgi membrane]. IPC synthase (PI (1-16:1, 2-16:1) ceramide-1 (C24)), encoded by KEI1 [YDR367W] and AUR1 [YKL004W].
- ceramide-1 (C26) [Golgi] + 1-phosphatidyl-1D-myo-inositol (1-16:1, 2-16:1) [Golgi membrane] => inositol-P-ceramide A (C26) [Golgi] + diglyceride (1-16:1, 2-16:1) [Golgi membrane]. IPC synthase (PI (1-16:1, 2-16:1) ceramide-1 (C26)), encoded by KEI1 [YDR367W] and AUR1 [YKL004W].
- ceramide-2 (C24) [Golgi] + 1-phosphatidyl-1D-myo-inositol (1-16:1, 2-16:1) [Golgi membrane] => inositol-P-ceramide B (C24) [Golgi] + diglyceride (1-16:1, 2-16:1) [Golgi membrane]. IPC synthase (PI (1-16:1, 2-16:1) ceramide-2 (C24)), encoded by KEI1 [YDR367W] and AUR1 [YKL004W].
- ceramide-2 (C26) [Golgi] + 1-phosphatidyl-1D-myo-inositol (1-16:1, 2-16:1) [Golgi membrane] => inositol-P-ceramide B (C26) [Golgi] + diglyceride (1-16:1, 2-16:1) [Golgi membrane]. IPC synthase (PI (1-16:1, 2-16:1) ceramide-2 (C26)), encoded by KEI1 [YDR367W] and AUR1 [YKL004W].
- ceramide-4 (C24) [Golgi] + 1-phosphatidyl-1D-myo-inositol (1-16:1, 2-16:1) [Golgi membrane] => inositol-P-ceramide D (C24) [Golgi] + diglyceride (1-16:1, 2-16:1) [Golgi membrane]. IPC synthase (PI (1-16:1, 2-16:1) ceramide-4 (C24)), encoded by KEI1 [YDR367W] and AUR1 [YKL004W].
- ceramide-4 (C26) [Golgi] + 1-phosphatidyl-1D-myo-inositol (1-16:1, 2-16:1) [Golgi membrane] => inositol-P-ceramide D (C26) [Golgi] + diglyceride (1-16:1, 2-16:1) [Golgi membrane]. IPC synthase (PI (1-16:1, 2-16:1) ceramide-4 (C26)), encoded by KEI1 [YDR367W] and AUR1 [YKL004W].
- 1-phosphatidyl-1D-myo-inositol (1-16:1, 2-16:1) [endoplasmic reticulum membrane] <=> 1-phosphatidyl-1D-myo-inositol (1-16:1, 2-16:1) [vacuolar membrane]. 1-phosphatidyl-1D-myo-inositol (1-16:1, 2-16:1) transport, ER membrane-vacuolar membrane, no gene assigned.
- 1-phosphatidyl-1D-myo-inositol (1-16:1, 2-16:1) [endoplasmic reticulum membrane] <=> 1-phosphatidyl-1D-myo-inositol (1-16:1, 2-16:1) [cell envelope]. 1-phosphatidyl-1D-myo-inositol (1-16:1, 2-16:1) transport, ER membrane-cell envelope, no gene assigned.
- 1-phosphatidyl-1D-myo-inositol (1-16:1, 2-16:1) [endoplasmic reticulum membrane] <=> 1-phosphatidyl-1D-myo-inositol (1-16:1, 2-16:1) [nucleus]. 1-phosphatidyl-1D-myo-inositol (1-16:1, 2-16:1) transport, ER membrane-nucleus, no gene assigned.
- 1-phosphatidyl-1D-myo-inositol (1-18:0, 2-16:1) [cytoplasm] <=> 1-phosphatidyl-1D-myo-inositol (1-18:0, 2-16:1) [endoplasmic reticulum membrane]. 1-phosphatidyl-1D-myo-inositol (1-18:0, 2-16:1) transport, cytoplasm-ER membrane, no gene assigned.
- 1-phosphatidyl-1D-myo-inositol (1-18:0, 2-16:1) [endoplasmic reticulum membrane] <=> 1-phosphatidyl-1D-myo-inositol (1-18:0, 2-16:1) [Golgi membrane]. 1-phosphatidyl-1D-myo-inositol (1-18:0, 2-16:1) transport, ER membrane-Golgi membrane, no gene assigned.
- mannosylinositol phosphorylceramide A (C24) [Golgi] + 1-phosphatidyl-1D-myo-inositol (1-18:0, 2-16:1) [Golgi membrane] => inositol phosphomannosylinositol phosphoceramide A (C24) [Golgi] + diglyceride (1-18:0, 2-16:1) [Golgi membrane]. inositolphosphotransferase (PI (1-18:0, 2-16:1) MIPC-A (C24)), encoded by IPT1 [YDR072C].
- mannosylinositol phosphorylceramide A (C26) [Golgi] + 1-phosphatidyl-1D-myo-inositol (1-18:0, 2-16:1) [Golgi membrane] => inositol phosphomannosylinositol phosphoceramide A (C26) [Golgi] + diglyceride (1-18:0, 2-16:1) [Golgi membrane]. inositolphosphotransferase (PI (1-18:0, 2-16:1) MIPC-A (C26)), encoded by IPT1 [YDR072C].
- mannosylinositol phosphorylceramide B' (C24) [Golgi] + 1-phosphatidyl-1D-myo-inositol (1-18:0, 2-16:1) [Golgi membrane] => inositol phosphomannosylinositol phosphoceramide B' (C24) [Golgi] + diglyceride (1-18:0, 2-16:1) [Golgi membrane]. inositolphosphotransferase (PI (1-18:0, 2-16:1) MIPC-B' (C24)), encoded by IPT1 [YDR072C].
- mannosylinositol phosphorylceramide B' (C26) [Golgi] + 1-phosphatidyl-1D-myo-inositol (1-18:0, 2-16:1) [Golgi membrane] => inositol phosphomannosylinositol phosphoceramide B' (C26) [Golgi] + diglyceride (1-18:0, 2-16:1) [Golgi membrane]. inositolphosphotransferase (PI (1-18:0, 2-16:1) MIPC-B' (C26)), encoded by IPT1 [YDR072C].
- mannosylinositol phosphorylceramide B (C24) [Golgi] + 1-phosphatidyl-1D-myo-inositol (1-18:0, 2-16:1) [Golgi membrane] => inositol phosphomannosylinositol phosphoceramide B (C24) [Golgi] + diglyceride (1-18:0, 2-16:1) [Golgi membrane]. inositolphosphotransferase (PI (1-18:0, 2-16:1) MIPC-B (C24)), encoded by IPT1 [YDR072C].
- mannosylinositol phosphorylceramide B (C26) [Golgi] + 1-phosphatidyl-1D-myo-inositol (1-18:0, 2-16:1) [Golgi membrane] => inositol phosphomannosylinositol phosphoceramide B (C26) [Golgi] + diglyceride (1-18:0, 2-16:1) [Golgi membrane]. inositolphosphotransferase (PI (1-18:0, 2-16:1) MIPC-B (C26)), encoded by IPT1 [YDR072C].
- mannosylinositol phosphorylceramide C (C24) [Golgi] + 1-phosphatidyl-1D-myo-inositol (1-18:0, 2-16:1) [Golgi membrane] => inositol phosphomannosylinositol phosphoceramide C (C24) [Golgi] + diglyceride (1-18:0, 2-16:1) [Golgi membrane]. inositolphosphotransferase (PI (1-18:0, 2-16:1) MIPC-C (C24)), encoded by IPT1 [YDR072C].
- mannosylinositol phosphorylceramide C (C26) [Golgi] + 1-phosphatidyl-1D-myo-inositol (1-18:0, 2-16:1) [Golgi membrane] => inositol phosphomannosylinositol phosphoceramide C (C26) [Golgi] + diglyceride (1-18:0, 2-16:1) [Golgi membrane]. inositolphosphotransferase (PI (1-18:0, 2-16:1) MIPC-C (C26)), encoded by IPT1 [YDR072C].
- mannosylinositol phosphorylceramide D (C24) [Golgi] + 1-phosphatidyl-1D-myo-inositol (1-18:0, 2-16:1) [Golgi membrane] => inositol phosphomannosylinositol phosphoceramide D (C24) [Golgi] + diglyceride (1-18:0, 2-16:1) [Golgi membrane]. inositolphosphotransferase (PI (1-18:0, 2-16:1) MIPC-D (C24)), encoded by IPT1 [YDR072C].
- mannosylinositol phosphorylceramide D (C26) [Golgi] + 1-phosphatidyl-1D-myo-inositol (1-18:0, 2-16:1) [Golgi membrane] => inositol phosphomannosylinositol phosphoceramide D (C26) [Golgi] + diglyceride (1-18:0, 2-16:1) [Golgi membrane]. inositolphosphotransferase (PI (1-18:0, 2-16:1) MIPC-D (C26)), encoded by IPT1 [YDR072C].
- ceramide-1 (C24) [Golgi] + 1-phosphatidyl-1D-myo-inositol (1-18:0, 2-16:1) [Golgi membrane] => inositol-P-ceramide A (C24) [Golgi] + diglyceride (1-18:0, 2-16:1) [Golgi membrane]. IPC synthase (PI (1-18:0, 2-16:1) ceramide-1 (C24)), encoded by KEI1 [YDR367W] and AUR1 [YKL004W].
- ceramide-1 (C26) [Golgi] + 1-phosphatidyl-1D-myo-inositol (1-18:0, 2-16:1) [Golgi membrane] => inositol-P-ceramide A (C26) [Golgi] + diglyceride (1-18:0, 2-16:1) [Golgi membrane]. IPC synthase (PI (1-18:0, 2-16:1) ceramide-1 (C26)), encoded by KEI1 [YDR367W] and AUR1 [YKL004W].
- ceramide-2 (C24) [Golgi] + 1-phosphatidyl-1D-myo-inositol (1-18:0, 2-16:1) [Golgi membrane] => inositol-P-ceramide B (C24) [Golgi] + diglyceride (1-18:0, 2-16:1) [Golgi membrane]. IPC synthase (PI (1-18:0, 2-16:1) ceramide-2 (C24)), encoded by KEI1 [YDR367W] and AUR1 [YKL004W].
- ceramide-2 (C26) [Golgi] + 1-phosphatidyl-1D-myo-inositol (1-18:0, 2-16:1) [Golgi membrane] => inositol-P-ceramide B (C26) [Golgi] + diglyceride (1-18:0, 2-16:1) [Golgi membrane]. IPC synthase (PI (1-18:0, 2-16:1) ceramide-2 (C26)), encoded by KEI1 [YDR367W] and AUR1 [YKL004W].
- ceramide-4 (C24) [Golgi] + 1-phosphatidyl-1D-myo-inositol (1-18:0, 2-16:1) [Golgi membrane] => inositol-P-ceramide D (C24) [Golgi] + diglyceride (1-18:0, 2-16:1) [Golgi membrane]. IPC synthase (PI (1-18:0, 2-16:1) ceramide-4 (C24)), encoded by KEI1 [YDR367W] and AUR1 [YKL004W].
- ceramide-4 (C26) [Golgi] + 1-phosphatidyl-1D-myo-inositol (1-18:0, 2-16:1) [Golgi membrane] => inositol-P-ceramide D (C26) [Golgi] + diglyceride (1-18:0, 2-16:1) [Golgi membrane]. IPC synthase (PI (1-18:0, 2-16:1) ceramide-4 (C26)), encoded by KEI1 [YDR367W] and AUR1 [YKL004W].
- 1-phosphatidyl-1D-myo-inositol (1-18:0, 2-16:1) [endoplasmic reticulum membrane] <=> 1-phosphatidyl-1D-myo-inositol (1-18:0, 2-16:1) [vacuolar membrane]. 1-phosphatidyl-1D-myo-inositol (1-18:0, 2-16:1) transport, ER membrane-vacuolar membrane, no gene assigned.
- 1-phosphatidyl-1D-myo-inositol (1-18:0, 2-16:1) [endoplasmic reticulum membrane] <=> 1-phosphatidyl-1D-myo-inositol (1-18:0, 2-16:1) [cell envelope]. 1-phosphatidyl-1D-myo-inositol (1-18:0, 2-16:1) transport, ER membrane-cell envelope, no gene assigned.
- 1-phosphatidyl-1D-myo-inositol (1-18:0, 2-16:1) [endoplasmic reticulum membrane] <=> 1-phosphatidyl-1D-myo-inositol (1-18:0, 2-16:1) [nucleus]. 1-phosphatidyl-1D-myo-inositol (1-18:0, 2-16:1) transport, ER membrane-nucleus, no gene assigned.
- 1-phosphatidyl-1D-myo-inositol (1-18:1, 2-16:1) [cytoplasm] <=> 1-phosphatidyl-1D-myo-inositol (1-18:1, 2-16:1) [endoplasmic reticulum membrane]. 1-phosphatidyl-1D-myo-inositol (1-18:1, 2-16:1) transport, cytoplasm-ER membrane, no gene assigned.
- 1-phosphatidyl-1D-myo-inositol (1-18:1, 2-16:1) [endoplasmic reticulum membrane] <=> 1-phosphatidyl-1D-myo-inositol (1-18:1, 2-16:1) [Golgi membrane]. 1-phosphatidyl-1D-myo-inositol (1-18:1, 2-16:1) transport, ER membrane-Golgi membrane, no gene assigned.
- mannosylinositol phosphorylceramide A (C24) [Golgi] + 1-phosphatidyl-1D-myo-inositol (1-18:1, 2-16:1) [Golgi membrane] => inositol phosphomannosylinositol phosphoceramide A (C24) [Golgi] + diglyceride (1-18:1, 2-16:1) [Golgi membrane]. inositolphosphotransferase (PI (1-18:1, 2-16:1) MIPC-A (C24)), encoded by IPT1 [YDR072C].
- mannosylinositol phosphorylceramide A (C26) [Golgi] + 1-phosphatidyl-1D-myo-inositol (1-18:1, 2-16:1) [Golgi membrane] => inositol phosphomannosylinositol phosphoceramide A (C26) [Golgi] + diglyceride (1-18:1, 2-16:1) [Golgi membrane]. inositolphosphotransferase (PI (1-18:1, 2-16:1) MIPC-A (C26)), encoded by IPT1 [YDR072C].
- mannosylinositol phosphorylceramide B' (C24) [Golgi] + 1-phosphatidyl-1D-myo-inositol (1-18:1, 2-16:1) [Golgi membrane] => inositol phosphomannosylinositol phosphoceramide B' (C24) [Golgi] + diglyceride (1-18:1, 2-16:1) [Golgi membrane]. inositolphosphotransferase (PI (1-18:1, 2-16:1) MIPC-B' (C24)), encoded by IPT1 [YDR072C].
- mannosylinositol phosphorylceramide B' (C26) [Golgi] + 1-phosphatidyl-1D-myo-inositol (1-18:1, 2-16:1) [Golgi membrane] => inositol phosphomannosylinositol phosphoceramide B' (C26) [Golgi] + diglyceride (1-18:1, 2-16:1) [Golgi membrane]. inositolphosphotransferase (PI (1-18:1, 2-16:1) MIPC-B' (C26)), encoded by IPT1 [YDR072C].
- mannosylinositol phosphorylceramide B (C24) [Golgi] + 1-phosphatidyl-1D-myo-inositol (1-18:1, 2-16:1) [Golgi membrane] => inositol phosphomannosylinositol phosphoceramide B (C24) [Golgi] + diglyceride (1-18:1, 2-16:1) [Golgi membrane]. inositolphosphotransferase (PI (1-18:1, 2-16:1) MIPC-B (C24)), encoded by IPT1 [YDR072C].
- mannosylinositol phosphorylceramide B (C26) [Golgi] + 1-phosphatidyl-1D-myo-inositol (1-18:1, 2-16:1) [Golgi membrane] => inositol phosphomannosylinositol phosphoceramide B (C26) [Golgi] + diglyceride (1-18:1, 2-16:1) [Golgi membrane]. inositolphosphotransferase (PI (1-18:1, 2-16:1) MIPC-B (C26)), encoded by IPT1 [YDR072C].
- mannosylinositol phosphorylceramide C (C24) [Golgi] + 1-phosphatidyl-1D-myo-inositol (1-18:1, 2-16:1) [Golgi membrane] => inositol phosphomannosylinositol phosphoceramide C (C24) [Golgi] + diglyceride (1-18:1, 2-16:1) [Golgi membrane]. inositolphosphotransferase (PI (1-18:1, 2-16:1) MIPC-C (C24)), encoded by IPT1 [YDR072C].
- mannosylinositol phosphorylceramide C (C26) [Golgi] + 1-phosphatidyl-1D-myo-inositol (1-18:1, 2-16:1) [Golgi membrane] => inositol phosphomannosylinositol phosphoceramide C (C26) [Golgi] + diglyceride (1-18:1, 2-16:1) [Golgi membrane]. inositolphosphotransferase (PI (1-18:1, 2-16:1) MIPC-C (C26)), encoded by IPT1 [YDR072C].
- mannosylinositol phosphorylceramide D (C24) [Golgi] + 1-phosphatidyl-1D-myo-inositol (1-18:1, 2-16:1) [Golgi membrane] => inositol phosphomannosylinositol phosphoceramide D (C24) [Golgi] + diglyceride (1-18:1, 2-16:1) [Golgi membrane]. inositolphosphotransferase (PI (1-18:1, 2-16:1) MIPC-D (C24)), encoded by IPT1 [YDR072C].
- mannosylinositol phosphorylceramide D (C26) [Golgi] + 1-phosphatidyl-1D-myo-inositol (1-18:1, 2-16:1) [Golgi membrane] => inositol phosphomannosylinositol phosphoceramide D (C26) [Golgi] + diglyceride (1-18:1, 2-16:1) [Golgi membrane]. inositolphosphotransferase (PI (1-18:1, 2-16:1) MIPC-D (C26)), encoded by IPT1 [YDR072C].
- ceramide-1 (C24) [Golgi] + 1-phosphatidyl-1D-myo-inositol (1-18:1, 2-16:1) [Golgi membrane] => inositol-P-ceramide A (C24) [Golgi] + diglyceride (1-18:1, 2-16:1) [Golgi membrane]. IPC synthase (PI (1-18:1, 2-16:1) ceramide-1 (C24)), encoded by KEI1 [YDR367W] and AUR1 [YKL004W].
- ceramide-1 (C26) [Golgi] + 1-phosphatidyl-1D-myo-inositol (1-18:1, 2-16:1) [Golgi membrane] => inositol-P-ceramide A (C26) [Golgi] + diglyceride (1-18:1, 2-16:1) [Golgi membrane]. IPC synthase (PI (1-18:1, 2-16:1) ceramide-1 (C26)), encoded by KEI1 [YDR367W] and AUR1 [YKL004W].
- ceramide-2 (C24) [Golgi] + 1-phosphatidyl-1D-myo-inositol (1-18:1, 2-16:1) [Golgi membrane] => inositol-P-ceramide B (C24) [Golgi] + diglyceride (1-18:1, 2-16:1) [Golgi membrane]. IPC synthase (PI (1-18:1, 2-16:1) ceramide-2 (C24)), encoded by KEI1 [YDR367W] and AUR1 [YKL004W].
- ceramide-2 (C26) [Golgi] + 1-phosphatidyl-1D-myo-inositol (1-18:1, 2-16:1) [Golgi membrane] => inositol-P-ceramide B (C26) [Golgi] + diglyceride (1-18:1, 2-16:1) [Golgi membrane]. IPC synthase (PI (1-18:1, 2-16:1) ceramide-2 (C26)), encoded by KEI1 [YDR367W] and AUR1 [YKL004W].
- ceramide-4 (C24) [Golgi] + 1-phosphatidyl-1D-myo-inositol (1-18:1, 2-16:1) [Golgi membrane] => inositol-P-ceramide D (C24) [Golgi] + diglyceride (1-18:1, 2-16:1) [Golgi membrane]. IPC synthase (PI (1-18:1, 2-16:1) ceramide-4 (C24)), encoded by KEI1 [YDR367W] and AUR1 [YKL004W].
- ceramide-4 (C26) [Golgi] + 1-phosphatidyl-1D-myo-inositol (1-18:1, 2-16:1) [Golgi membrane] => inositol-P-ceramide D (C26) [Golgi] + diglyceride (1-18:1, 2-16:1) [Golgi membrane]. IPC synthase (PI (1-18:1, 2-16:1) ceramide-4 (C26)), encoded by KEI1 [YDR367W] and AUR1 [YKL004W].
- 1-phosphatidyl-1D-myo-inositol (1-18:1, 2-16:1) [endoplasmic reticulum membrane] <=> 1-phosphatidyl-1D-myo-inositol (1-18:1, 2-16:1) [vacuolar membrane]. 1-phosphatidyl-1D-myo-inositol (1-18:1, 2-16:1) transport, ER membrane-vacuolar membrane, no gene assigned.
- 1-phosphatidyl-1D-myo-inositol (1-18:1, 2-16:1) [endoplasmic reticulum membrane] <=> 1-phosphatidyl-1D-myo-inositol (1-18:1, 2-16:1) [cell envelope]. 1-phosphatidyl-1D-myo-inositol (1-18:1, 2-16:1) transport, ER membrane-cell envelope, no gene assigned.
- 1-phosphatidyl-1D-myo-inositol (1-18:1, 2-16:1) [endoplasmic reticulum membrane] <=> 1-phosphatidyl-1D-myo-inositol (1-18:1, 2-16:1) [nucleus]. 1-phosphatidyl-1D-myo-inositol (1-18:1, 2-16:1) transport, ER membrane-nucleus, no gene assigned.
- 1-phosphatidyl-1D-myo-inositol (1-16:0, 2-18:1) [cytoplasm] <=> 1-phosphatidyl-1D-myo-inositol (1-16:0, 2-18:1) [endoplasmic reticulum membrane]. 1-phosphatidyl-1D-myo-inositol (1-16:0, 2-18:1) transport, cytoplasm-ER membrane, no gene assigned.
- 1-phosphatidyl-1D-myo-inositol (1-16:0, 2-18:1) [endoplasmic reticulum membrane] <=> 1-phosphatidyl-1D-myo-inositol (1-16:0, 2-18:1) [Golgi membrane]. 1-phosphatidyl-1D-myo-inositol (1-16:0, 2-18:1) transport, ER membrane-Golgi membrane, no gene assigned.
- mannosylinositol phosphorylceramide A (C24) [Golgi] + 1-phosphatidyl-1D-myo-inositol (1-16:0, 2-18:1) [Golgi membrane] => inositol phosphomannosylinositol phosphoceramide A (C24) [Golgi] + diglyceride (1-16:0, 2-18:1) [Golgi membrane]. inositolphosphotransferase (PI (1-16:0, 2-18:1) MIPC-A (C24)), encoded by IPT1 [YDR072C].
- mannosylinositol phosphorylceramide A (C26) [Golgi] + 1-phosphatidyl-1D-myo-inositol (1-16:0, 2-18:1) [Golgi membrane] => inositol phosphomannosylinositol phosphoceramide A (C26) [Golgi] + diglyceride (1-16:0, 2-18:1) [Golgi membrane]. inositolphosphotransferase (PI (1-16:0, 2-18:1) MIPC-A (C26)), encoded by IPT1 [YDR072C].
- mannosylinositol phosphorylceramide B' (C24) [Golgi] + 1-phosphatidyl-1D-myo-inositol (1-16:0, 2-18:1) [Golgi membrane] => inositol phosphomannosylinositol phosphoceramide B' (C24) [Golgi] + diglyceride (1-16:0, 2-18:1) [Golgi membrane]. inositolphosphotransferase (PI (1-16:0, 2-18:1) MIPC-B' (C24)), encoded by IPT1 [YDR072C].
- mannosylinositol phosphorylceramide B' (C26) [Golgi] + 1-phosphatidyl-1D-myo-inositol (1-16:0, 2-18:1) [Golgi membrane] => inositol phosphomannosylinositol phosphoceramide B' (C26) [Golgi] + diglyceride (1-16:0, 2-18:1) [Golgi membrane]. inositolphosphotransferase (PI (1-16:0, 2-18:1) MIPC-B' (C26)), encoded by IPT1 [YDR072C].
- mannosylinositol phosphorylceramide B (C24) [Golgi] + 1-phosphatidyl-1D-myo-inositol (1-16:0, 2-18:1) [Golgi membrane] => inositol phosphomannosylinositol phosphoceramide B (C24) [Golgi] + diglyceride (1-16:0, 2-18:1) [Golgi membrane]. inositolphosphotransferase (PI (1-16:0, 2-18:1) MIPC-B (C24)), encoded by IPT1 [YDR072C].
- mannosylinositol phosphorylceramide B (C26) [Golgi] + 1-phosphatidyl-1D-myo-inositol (1-16:0, 2-18:1) [Golgi membrane] => inositol phosphomannosylinositol phosphoceramide B (C26) [Golgi] + diglyceride (1-16:0, 2-18:1) [Golgi membrane]. inositolphosphotransferase (PI (1-16:0, 2-18:1) MIPC-B (C26)), encoded by IPT1 [YDR072C].
- mannosylinositol phosphorylceramide C (C24) [Golgi] + 1-phosphatidyl-1D-myo-inositol (1-16:0, 2-18:1) [Golgi membrane] => inositol phosphomannosylinositol phosphoceramide C (C24) [Golgi] + diglyceride (1-16:0, 2-18:1) [Golgi membrane]. inositolphosphotransferase (PI (1-16:0, 2-18:1) MIPC-C (C24)), encoded by IPT1 [YDR072C].
- mannosylinositol phosphorylceramide C (C26) [Golgi] + 1-phosphatidyl-1D-myo-inositol (1-16:0, 2-18:1) [Golgi membrane] => inositol phosphomannosylinositol phosphoceramide C (C26) [Golgi] + diglyceride (1-16:0, 2-18:1) [Golgi membrane]. inositolphosphotransferase (PI (1-16:0, 2-18:1) MIPC-C (C26)), encoded by IPT1 [YDR072C].
- mannosylinositol phosphorylceramide D (C24) [Golgi] + 1-phosphatidyl-1D-myo-inositol (1-16:0, 2-18:1) [Golgi membrane] => inositol phosphomannosylinositol phosphoceramide D (C24) [Golgi] + diglyceride (1-16:0, 2-18:1) [Golgi membrane]. inositolphosphotransferase (PI (1-16:0, 2-18:1) MIPC-D (C24)), encoded by IPT1 [YDR072C].
- mannosylinositol phosphorylceramide D (C26) [Golgi] + 1-phosphatidyl-1D-myo-inositol (1-16:0, 2-18:1) [Golgi membrane] => inositol phosphomannosylinositol phosphoceramide D (C26) [Golgi] + diglyceride (1-16:0, 2-18:1) [Golgi membrane]. inositolphosphotransferase (PI (1-16:0, 2-18:1) MIPC-D (C26)), encoded by IPT1 [YDR072C].
- ceramide-1 (C24) [Golgi] + 1-phosphatidyl-1D-myo-inositol (1-16:0, 2-18:1) [Golgi membrane] => inositol-P-ceramide A (C24) [Golgi] + diglyceride (1-16:0, 2-18:1) [Golgi membrane]. IPC synthase (PI (1-16:0, 2-18:1) ceramide-1 (C24)), encoded by KEI1 [YDR367W] and AUR1 [YKL004W].
- ceramide-1 (C26) [Golgi] + 1-phosphatidyl-1D-myo-inositol (1-16:0, 2-18:1) [Golgi membrane] => inositol-P-ceramide A (C26) [Golgi] + diglyceride (1-16:0, 2-18:1) [Golgi membrane]. IPC synthase (PI (1-16:0, 2-18:1) ceramide-1 (C26)), encoded by KEI1 [YDR367W] and AUR1 [YKL004W].
- ceramide-2 (C24) [Golgi] + 1-phosphatidyl-1D-myo-inositol (1-16:0, 2-18:1) [Golgi membrane] => inositol-P-ceramide B (C24) [Golgi] + diglyceride (1-16:0, 2-18:1) [Golgi membrane]. IPC synthase (PI (1-16:0, 2-18:1) ceramide-2 (C24)), encoded by KEI1 [YDR367W] and AUR1 [YKL004W].
- ceramide-2 (C26) [Golgi] + 1-phosphatidyl-1D-myo-inositol (1-16:0, 2-18:1) [Golgi membrane] => inositol-P-ceramide B (C26) [Golgi] + diglyceride (1-16:0, 2-18:1) [Golgi membrane]. IPC synthase (PI (1-16:0, 2-18:1) ceramide-2 (C26)), encoded by KEI1 [YDR367W] and AUR1 [YKL004W].
- ceramide-4 (C24) [Golgi] + 1-phosphatidyl-1D-myo-inositol (1-16:0, 2-18:1) [Golgi membrane] => inositol-P-ceramide D (C24) [Golgi] + diglyceride (1-16:0, 2-18:1) [Golgi membrane]. IPC synthase (PI (1-16:0, 2-18:1) ceramide-4 (C24)), encoded by KEI1 [YDR367W] and AUR1 [YKL004W].
- ceramide-4 (C26) [Golgi] + 1-phosphatidyl-1D-myo-inositol (1-16:0, 2-18:1) [Golgi membrane] => inositol-P-ceramide D (C26) [Golgi] + diglyceride (1-16:0, 2-18:1) [Golgi membrane]. IPC synthase (PI (1-16:0, 2-18:1) ceramide-4 (C26)), encoded by KEI1 [YDR367W] and AUR1 [YKL004W].
- 1-phosphatidyl-1D-myo-inositol (1-16:0, 2-18:1) [endoplasmic reticulum membrane] <=> 1-phosphatidyl-1D-myo-inositol (1-16:0, 2-18:1) [vacuolar membrane]. 1-phosphatidyl-1D-myo-inositol (1-16:0, 2-18:1) transport, ER membrane-vacuolar membrane, no gene assigned.
- 1-phosphatidyl-1D-myo-inositol (1-16:0, 2-18:1) [endoplasmic reticulum membrane] <=> 1-phosphatidyl-1D-myo-inositol (1-16:0, 2-18:1) [cell envelope]. 1-phosphatidyl-1D-myo-inositol (1-16:0, 2-18:1) transport, ER membrane-cell envelope, no gene assigned.
- 1-phosphatidyl-1D-myo-inositol (1-16:0, 2-18:1) [endoplasmic reticulum membrane] <=> 1-phosphatidyl-1D-myo-inositol (1-16:0, 2-18:1) [nucleus]. 1-phosphatidyl-1D-myo-inositol (1-16:0, 2-18:1) transport, ER membrane-nucleus, no gene assigned.
- 1-phosphatidyl-1D-myo-inositol (1-16:1, 2-18:1) [cytoplasm] <=> 1-phosphatidyl-1D-myo-inositol (1-16:1, 2-18:1) [endoplasmic reticulum membrane]. 1-phosphatidyl-1D-myo-inositol (1-16:1, 2-18:1) transport, cytoplasm-ER membrane, no gene assigned.
- 1-phosphatidyl-1D-myo-inositol (1-16:1, 2-18:1) [endoplasmic reticulum membrane] <=> 1-phosphatidyl-1D-myo-inositol (1-16:1, 2-18:1) [Golgi membrane]. 1-phosphatidyl-1D-myo-inositol (1-16:1, 2-18:1) transport, ER membrane-Golgi membrane, no gene assigned.
- mannosylinositol phosphorylceramide A (C24) [Golgi] + 1-phosphatidyl-1D-myo-inositol (1-16:1, 2-18:1) [Golgi membrane] => inositol phosphomannosylinositol phosphoceramide A (C24) [Golgi] + diglyceride (1-16:1, 2-18:1) [Golgi membrane]. inositolphosphotransferase (PI (1-16:1, 2-18:1) MIPC-A (C24)), encoded by IPT1 [YDR072C].
- mannosylinositol phosphorylceramide A (C26) [Golgi] + 1-phosphatidyl-1D-myo-inositol (1-16:1, 2-18:1) [Golgi membrane] => inositol phosphomannosylinositol phosphoceramide A (C26) [Golgi] + diglyceride (1-16:1, 2-18:1) [Golgi membrane]. inositolphosphotransferase (PI (1-16:1, 2-18:1) MIPC-A (C26)), encoded by IPT1 [YDR072C].
- mannosylinositol phosphorylceramide B' (C24) [Golgi] + 1-phosphatidyl-1D-myo-inositol (1-16:1, 2-18:1) [Golgi membrane] => inositol phosphomannosylinositol phosphoceramide B' (C24) [Golgi] + diglyceride (1-16:1, 2-18:1) [Golgi membrane]. inositolphosphotransferase (PI (1-16:1, 2-18:1) MIPC-B' (C24)), encoded by IPT1 [YDR072C].
- mannosylinositol phosphorylceramide B' (C26) [Golgi] + 1-phosphatidyl-1D-myo-inositol (1-16:1, 2-18:1) [Golgi membrane] => inositol phosphomannosylinositol phosphoceramide B' (C26) [Golgi] + diglyceride (1-16:1, 2-18:1) [Golgi membrane]. inositolphosphotransferase (PI (1-16:1, 2-18:1) MIPC-B' (C26)), encoded by IPT1 [YDR072C].
- mannosylinositol phosphorylceramide B (C24) [Golgi] + 1-phosphatidyl-1D-myo-inositol (1-16:1, 2-18:1) [Golgi membrane] => inositol phosphomannosylinositol phosphoceramide B (C24) [Golgi] + diglyceride (1-16:1, 2-18:1) [Golgi membrane]. inositolphosphotransferase (PI (1-16:1, 2-18:1) MIPC-B (C24)), encoded by IPT1 [YDR072C].
- mannosylinositol phosphorylceramide B (C26) [Golgi] + 1-phosphatidyl-1D-myo-inositol (1-16:1, 2-18:1) [Golgi membrane] => inositol phosphomannosylinositol phosphoceramide B (C26) [Golgi] + diglyceride (1-16:1, 2-18:1) [Golgi membrane]. inositolphosphotransferase (PI (1-16:1, 2-18:1) MIPC-B (C26)), encoded by IPT1 [YDR072C].
- mannosylinositol phosphorylceramide C (C24) [Golgi] + 1-phosphatidyl-1D-myo-inositol (1-16:1, 2-18:1) [Golgi membrane] => inositol phosphomannosylinositol phosphoceramide C (C24) [Golgi] + diglyceride (1-16:1, 2-18:1) [Golgi membrane]. inositolphosphotransferase (PI (1-16:1, 2-18:1) MIPC-C (C24)), encoded by IPT1 [YDR072C].
- mannosylinositol phosphorylceramide C (C26) [Golgi] + 1-phosphatidyl-1D-myo-inositol (1-16:1, 2-18:1) [Golgi membrane] => inositol phosphomannosylinositol phosphoceramide C (C26) [Golgi] + diglyceride (1-16:1, 2-18:1) [Golgi membrane]. inositolphosphotransferase (PI (1-16:1, 2-18:1) MIPC-C (C26)), encoded by IPT1 [YDR072C].
- mannosylinositol phosphorylceramide D (C24) [Golgi] + 1-phosphatidyl-1D-myo-inositol (1-16:1, 2-18:1) [Golgi membrane] => inositol phosphomannosylinositol phosphoceramide D (C24) [Golgi] + diglyceride (1-16:1, 2-18:1) [Golgi membrane]. inositolphosphotransferase (PI (1-16:1, 2-18:1) MIPC-D (C24)), encoded by IPT1 [YDR072C].
- mannosylinositol phosphorylceramide D (C26) [Golgi] + 1-phosphatidyl-1D-myo-inositol (1-16:1, 2-18:1) [Golgi membrane] => inositol phosphomannosylinositol phosphoceramide D (C26) [Golgi] + diglyceride (1-16:1, 2-18:1) [Golgi membrane]. inositolphosphotransferase (PI (1-16:1, 2-18:1) MIPC-D (C26)), encoded by IPT1 [YDR072C].
- ceramide-1 (C24) [Golgi] + 1-phosphatidyl-1D-myo-inositol (1-16:1, 2-18:1) [Golgi membrane] => inositol-P-ceramide A (C24) [Golgi] + diglyceride (1-16:1, 2-18:1) [Golgi membrane]. IPC synthase (PI (1-16:1, 2-18:1) ceramide-1 (C24)), encoded by KEI1 [YDR367W] and AUR1 [YKL004W].
- ceramide-1 (C26) [Golgi] + 1-phosphatidyl-1D-myo-inositol (1-16:1, 2-18:1) [Golgi membrane] => inositol-P-ceramide A (C26) [Golgi] + diglyceride (1-16:1, 2-18:1) [Golgi membrane]. IPC synthase (PI (1-16:1, 2-18:1) ceramide-1 (C26)), encoded by KEI1 [YDR367W] and AUR1 [YKL004W].
- ceramide-2 (C24) [Golgi] + 1-phosphatidyl-1D-myo-inositol (1-16:1, 2-18:1) [Golgi membrane] => inositol-P-ceramide B (C24) [Golgi] + diglyceride (1-16:1, 2-18:1) [Golgi membrane]. IPC synthase (PI (1-16:1, 2-18:1) ceramide-2 (C24)), encoded by KEI1 [YDR367W] and AUR1 [YKL004W].
- ceramide-2 (C26) [Golgi] + 1-phosphatidyl-1D-myo-inositol (1-16:1, 2-18:1) [Golgi membrane] => inositol-P-ceramide B (C26) [Golgi] + diglyceride (1-16:1, 2-18:1) [Golgi membrane]. IPC synthase (PI (1-16:1, 2-18:1) ceramide-2 (C26)), encoded by KEI1 [YDR367W] and AUR1 [YKL004W].
- ceramide-4 (C24) [Golgi] + 1-phosphatidyl-1D-myo-inositol (1-16:1, 2-18:1) [Golgi membrane] => inositol-P-ceramide D (C24) [Golgi] + diglyceride (1-16:1, 2-18:1) [Golgi membrane]. IPC synthase (PI (1-16:1, 2-18:1) ceramide-4 (C24)), encoded by KEI1 [YDR367W] and AUR1 [YKL004W].
- ceramide-4 (C26) [Golgi] + 1-phosphatidyl-1D-myo-inositol (1-16:1, 2-18:1) [Golgi membrane] => inositol-P-ceramide D (C26) [Golgi] + diglyceride (1-16:1, 2-18:1) [Golgi membrane]. IPC synthase (PI (1-16:1, 2-18:1) ceramide-4 (C26)), encoded by KEI1 [YDR367W] and AUR1 [YKL004W].
- 1-phosphatidyl-1D-myo-inositol (1-16:1, 2-18:1) [endoplasmic reticulum membrane] <=> 1-phosphatidyl-1D-myo-inositol (1-16:1, 2-18:1) [vacuolar membrane]. 1-phosphatidyl-1D-myo-inositol (1-16:1, 2-18:1) transport, ER membrane-vacuolar membrane, no gene assigned.
- 1-phosphatidyl-1D-myo-inositol (1-16:1, 2-18:1) [endoplasmic reticulum membrane] <=> 1-phosphatidyl-1D-myo-inositol (1-16:1, 2-18:1) [cell envelope]. 1-phosphatidyl-1D-myo-inositol (1-16:1, 2-18:1) transport, ER membrane-cell envelope, no gene assigned.
- 1-phosphatidyl-1D-myo-inositol (1-16:1, 2-18:1) [endoplasmic reticulum membrane] <=> 1-phosphatidyl-1D-myo-inositol (1-16:1, 2-18:1) [nucleus]. 1-phosphatidyl-1D-myo-inositol (1-16:1, 2-18:1) transport, ER membrane-nucleus, no gene assigned.
- 1-phosphatidyl-1D-myo-inositol (1-18:0, 2-18:1) [cytoplasm] <=> 1-phosphatidyl-1D-myo-inositol (1-18:0, 2-18:1) [endoplasmic reticulum membrane]. 1-phosphatidyl-1D-myo-inositol (1-18:0, 2-18:1) transport, cytoplasm-ER membrane, no gene assigned.
- 1-phosphatidyl-1D-myo-inositol (1-18:0, 2-18:1) [endoplasmic reticulum membrane] <=> 1-phosphatidyl-1D-myo-inositol (1-18:0, 2-18:1) [Golgi membrane]. 1-phosphatidyl-1D-myo-inositol (1-18:0, 2-18:1) transport, ER membrane-Golgi membrane, no gene assigned.
- mannosylinositol phosphorylceramide A (C24) [Golgi] + 1-phosphatidyl-1D-myo-inositol (1-18:0, 2-18:1) [Golgi membrane] => inositol phosphomannosylinositol phosphoceramide A (C24) [Golgi] + diglyceride (1-18:0, 2-18:1) [Golgi membrane]. inositolphosphotransferase (PI (1-18:0, 2-18:1) MIPC-A (C24)), encoded by IPT1 [YDR072C].
- mannosylinositol phosphorylceramide A (C26) [Golgi] + 1-phosphatidyl-1D-myo-inositol (1-18:0, 2-18:1) [Golgi membrane] => inositol phosphomannosylinositol phosphoceramide A (C26) [Golgi] + diglyceride (1-18:0, 2-18:1) [Golgi membrane]. inositolphosphotransferase (PI (1-18:0, 2-18:1) MIPC-A (C26)), encoded by IPT1 [YDR072C].
- mannosylinositol phosphorylceramide B' (C24) [Golgi] + 1-phosphatidyl-1D-myo-inositol (1-18:0, 2-18:1) [Golgi membrane] => inositol phosphomannosylinositol phosphoceramide B' (C24) [Golgi] + diglyceride (1-18:0, 2-18:1) [Golgi membrane]. inositolphosphotransferase (PI (1-18:0, 2-18:1) MIPC-B' (C24)), encoded by IPT1 [YDR072C].
- mannosylinositol phosphorylceramide B' (C26) [Golgi] + 1-phosphatidyl-1D-myo-inositol (1-18:0, 2-18:1) [Golgi membrane] => inositol phosphomannosylinositol phosphoceramide B' (C26) [Golgi] + diglyceride (1-18:0, 2-18:1) [Golgi membrane]. inositolphosphotransferase (PI (1-18:0, 2-18:1) MIPC-B' (C26)), encoded by IPT1 [YDR072C].
- mannosylinositol phosphorylceramide B (C24) [Golgi] + 1-phosphatidyl-1D-myo-inositol (1-18:0, 2-18:1) [Golgi membrane] => inositol phosphomannosylinositol phosphoceramide B (C24) [Golgi] + diglyceride (1-18:0, 2-18:1) [Golgi membrane]. inositolphosphotransferase (PI (1-18:0, 2-18:1) MIPC-B (C24)), encoded by IPT1 [YDR072C].
- mannosylinositol phosphorylceramide B (C26) [Golgi] + 1-phosphatidyl-1D-myo-inositol (1-18:0, 2-18:1) [Golgi membrane] => inositol phosphomannosylinositol phosphoceramide B (C26) [Golgi] + diglyceride (1-18:0, 2-18:1) [Golgi membrane]. inositolphosphotransferase (PI (1-18:0, 2-18:1) MIPC-B (C26)), encoded by IPT1 [YDR072C].
- mannosylinositol phosphorylceramide C (C24) [Golgi] + 1-phosphatidyl-1D-myo-inositol (1-18:0, 2-18:1) [Golgi membrane] => inositol phosphomannosylinositol phosphoceramide C (C24) [Golgi] + diglyceride (1-18:0, 2-18:1) [Golgi membrane]. inositolphosphotransferase (PI (1-18:0, 2-18:1) MIPC-C (C24)), encoded by IPT1 [YDR072C].
- mannosylinositol phosphorylceramide C (C26) [Golgi] + 1-phosphatidyl-1D-myo-inositol (1-18:0, 2-18:1) [Golgi membrane] => inositol phosphomannosylinositol phosphoceramide C (C26) [Golgi] + diglyceride (1-18:0, 2-18:1) [Golgi membrane]. inositolphosphotransferase (PI (1-18:0, 2-18:1) MIPC-C (C26)), encoded by IPT1 [YDR072C].
- mannosylinositol phosphorylceramide D (C24) [Golgi] + 1-phosphatidyl-1D-myo-inositol (1-18:0, 2-18:1) [Golgi membrane] => inositol phosphomannosylinositol phosphoceramide D (C24) [Golgi] + diglyceride (1-18:0, 2-18:1) [Golgi membrane]. inositolphosphotransferase (PI (1-18:0, 2-18:1) MIPC-D (C24)), encoded by IPT1 [YDR072C].
- mannosylinositol phosphorylceramide D (C26) [Golgi] + 1-phosphatidyl-1D-myo-inositol (1-18:0, 2-18:1) [Golgi membrane] => inositol phosphomannosylinositol phosphoceramide D (C26) [Golgi] + diglyceride (1-18:0, 2-18:1) [Golgi membrane]. inositolphosphotransferase (PI (1-18:0, 2-18:1) MIPC-D (C26)), encoded by IPT1 [YDR072C].
- ceramide-1 (C24) [Golgi] + 1-phosphatidyl-1D-myo-inositol (1-18:0, 2-18:1) [Golgi membrane] => inositol-P-ceramide A (C24) [Golgi] + diglyceride (1-18:0, 2-18:1) [Golgi membrane]. IPC synthase (PI (1-18:0, 2-18:1) ceramide-1 (C24)), encoded by KEI1 [YDR367W] and AUR1 [YKL004W].
- ceramide-1 (C26) [Golgi] + 1-phosphatidyl-1D-myo-inositol (1-18:0, 2-18:1) [Golgi membrane] => inositol-P-ceramide A (C26) [Golgi] + diglyceride (1-18:0, 2-18:1) [Golgi membrane]. IPC synthase (PI (1-18:0, 2-18:1) ceramide-1 (C26)), encoded by KEI1 [YDR367W] and AUR1 [YKL004W].
- ceramide-2 (C24) [Golgi] + 1-phosphatidyl-1D-myo-inositol (1-18:0, 2-18:1) [Golgi membrane] => inositol-P-ceramide B (C24) [Golgi] + diglyceride (1-18:0, 2-18:1) [Golgi membrane]. IPC synthase (PI (1-18:0, 2-18:1) ceramide-2 (C24)), encoded by KEI1 [YDR367W] and AUR1 [YKL004W].
- ceramide-2 (C26) [Golgi] + 1-phosphatidyl-1D-myo-inositol (1-18:0, 2-18:1) [Golgi membrane] => inositol-P-ceramide B (C26) [Golgi] + diglyceride (1-18:0, 2-18:1) [Golgi membrane]. IPC synthase (PI (1-18:0, 2-18:1) ceramide-2 (C26)), encoded by KEI1 [YDR367W] and AUR1 [YKL004W].
- ceramide-4 (C24) [Golgi] + 1-phosphatidyl-1D-myo-inositol (1-18:0, 2-18:1) [Golgi membrane] => inositol-P-ceramide D (C24) [Golgi] + diglyceride (1-18:0, 2-18:1) [Golgi membrane]. IPC synthase (PI (1-18:0, 2-18:1) ceramide-4 (C24)), encoded by KEI1 [YDR367W] and AUR1 [YKL004W].
- ceramide-4 (C26) [Golgi] + 1-phosphatidyl-1D-myo-inositol (1-18:0, 2-18:1) [Golgi membrane] => inositol-P-ceramide D (C26) [Golgi] + diglyceride (1-18:0, 2-18:1) [Golgi membrane]. IPC synthase (PI (1-18:0, 2-18:1) ceramide-4 (C26)), encoded by KEI1 [YDR367W] and AUR1 [YKL004W].
- 1-phosphatidyl-1D-myo-inositol (1-18:0, 2-18:1) [endoplasmic reticulum membrane] <=> 1-phosphatidyl-1D-myo-inositol (1-18:0, 2-18:1) [vacuolar membrane]. 1-phosphatidyl-1D-myo-inositol (1-18:0, 2-18:1) transport, ER membrane-vacuolar membrane, no gene assigned.
- 1-phosphatidyl-1D-myo-inositol (1-18:0, 2-18:1) [endoplasmic reticulum membrane] <=> 1-phosphatidyl-1D-myo-inositol (1-18:0, 2-18:1) [cell envelope]. 1-phosphatidyl-1D-myo-inositol (1-18:0, 2-18:1) transport, ER membrane-cell envelope, no gene assigned.
- 1-phosphatidyl-1D-myo-inositol (1-18:0, 2-18:1) [endoplasmic reticulum membrane] <=> 1-phosphatidyl-1D-myo-inositol (1-18:0, 2-18:1) [nucleus]. 1-phosphatidyl-1D-myo-inositol (1-18:0, 2-18:1) transport, ER membrane-nucleus, no gene assigned.
- 1-phosphatidyl-1D-myo-inositol (1-18:1, 2-18:1) [cytoplasm] <=> 1-phosphatidyl-1D-myo-inositol (1-18:1, 2-18:1) [endoplasmic reticulum membrane]. 1-phosphatidyl-1D-myo-inositol (1-18:1, 2-18:1) transport, cytoplasm-ER membrane, no gene assigned.
- 1-phosphatidyl-1D-myo-inositol (1-18:1, 2-18:1) [endoplasmic reticulum membrane] <=> 1-phosphatidyl-1D-myo-inositol (1-18:1, 2-18:1) [Golgi membrane]. 1-phosphatidyl-1D-myo-inositol (1-18:1, 2-18:1) transport, ER membrane-Golgi membrane, no gene assigned.
- mannosylinositol phosphorylceramide A (C24) [Golgi] + 1-phosphatidyl-1D-myo-inositol (1-18:1, 2-18:1) [Golgi membrane] => inositol phosphomannosylinositol phosphoceramide A (C24) [Golgi] + diglyceride (1-18:1, 2-18:1) [Golgi membrane]. inositolphosphotransferase (PI (1-18:1, 2-18:1) MIPC-A (C24)), encoded by IPT1 [YDR072C].
- mannosylinositol phosphorylceramide A (C26) [Golgi] + 1-phosphatidyl-1D-myo-inositol (1-18:1, 2-18:1) [Golgi membrane] => inositol phosphomannosylinositol phosphoceramide A (C26) [Golgi] + diglyceride (1-18:1, 2-18:1) [Golgi membrane]. inositolphosphotransferase (PI (1-18:1, 2-18:1) MIPC-A (C26)), encoded by IPT1 [YDR072C].
- mannosylinositol phosphorylceramide B' (C24) [Golgi] + 1-phosphatidyl-1D-myo-inositol (1-18:1, 2-18:1) [Golgi membrane] => inositol phosphomannosylinositol phosphoceramide B' (C24) [Golgi] + diglyceride (1-18:1, 2-18:1) [Golgi membrane]. inositolphosphotransferase (PI (1-18:1, 2-18:1) MIPC-B' (C24)), encoded by IPT1 [YDR072C].
- mannosylinositol phosphorylceramide B' (C26) [Golgi] + 1-phosphatidyl-1D-myo-inositol (1-18:1, 2-18:1) [Golgi membrane] => inositol phosphomannosylinositol phosphoceramide B' (C26) [Golgi] + diglyceride (1-18:1, 2-18:1) [Golgi membrane]. inositolphosphotransferase (PI (1-18:1, 2-18:1) MIPC-B' (C26)), encoded by IPT1 [YDR072C].

Subsystem: Transport